Vitamin B6 metabolism in an organism or community that the file does not name
Subsystem of metannogen (qiqiguana/candor), a genome-scale metabolic model of an organism or community that the file does not name. It holds 8 reactions.
The model file names no subsystems; reactions are grouped by the subsystem or pathway that their identifiers have in BiGG, VMH, KEGG or MetaCyc, so a group may be only a fragment of its pathway.

1. Pyridoxamine:oxygen oxidoreductase deaminating (R01710_HR00967_cyto)
   H2O + Oxygen + Pyridoxamine <-> Pyridoxal + H2O2 + NH3  (cytosol)

2. ATP:pyridoxal 5' phosphotransferase (R00174_HR00171_cyto)
   ATP + Pyridoxal -> ADP + Pyridoxal_phosphate  (cytosol)

3. pyridoxal 5' phosphate phosphohydrolase (R00173_HR02855_cyto)
   H2O + Pyridoxal_phosphate -> Pyridoxal + Orthophosphate  (cytosol)

4. Pyridoxine:oxygen oxidoreductase deaminating (R01711_HR00968_cyto)
   Pyridoxine + Oxygen <-> Pyridoxal + H2O2  (cytosol)

5. Pyridoxine 5 phosphate:oxygen oxidoreductase (R00278_HR00234_cyto)
   Oxygen + Pyridoxine_phosphate <-> H2O2 + Pyridoxal_phosphate  (cytosol)

6. ATP:pyridoxine 5' phosphotransferase (R01909_HR01076_cyto)
   ATP + Pyridoxine <-> ADP + Pyridoxine_phosphate  (cytosol)

7. ATP:pyridoxal 5' phosphotransferase (R02493_HR01351_cyto)
   ATP + Pyridoxamine -> ADP + Pyridoxamine_phosphate  (cytosol)

8. Pyridoxamine 5' phosphate:oxygen oxidoreductase deaminating (R00277_HR00233_cyto)
   Pyridoxamine_phosphate + H2O + Oxygen -> H2O2 + Pyridoxal_phosphate + NH3  (cytosol)